Metabolic pathways - Microvirga thermotolerans (part 2 of 8)
KEGG pathway mico01100
Organism: Microvirga thermotolerans (Prokaryotes > Bacteria > Alphaproteobacteria > Microvirga)
Derived from the reference map by orthology, which does not show that the pathway is active here.

Methionine biosynthesis, aspartate => homoserine => methionine (module M00017, complete in this genome)
(4) L-Homoserine <=> O-Succinyl-L-homoserine. Succinyl-CoA + L-Homoserine <=> CoA + O-Succinyl-L-homoserine (R01777, EC 2.3.1.46). Catalysed by homoserine O-acetyltransferase/O-succinyltransferase: GDR74_17335.
(5) O-Succinyl-L-homoserine <=> L-Cystathionine. O-Succinyl-L-homoserine + L-Cysteine <=> L-Cystathionine + Succinate (R03260, EC 2.5.1.48). Catalysed by cystathionine gamma-synthase: GDR74_17270.
(6) From the product of step 3: L-Homoserine <=> O-Phospho-L-homoserine. ATP + L-Homoserine <=> ADP + O-Phospho-L-homoserine (R01771, EC 2.7.1.39). Catalysed by homoserine kinase type II: thrB (GDR74_05890).
(7) O-Phospho-L-homoserine <=> L-Cystathionine. Reaction R13363. No gene is listed for this step.
(8) L-Cystathionine <=> L-Homocysteine. L-Cystathionine + H2O <=> L-Homocysteine + Ammonia + Pyruvate (R01286, EC 4.4.1.13). Catalysed by cysteine-S-conjugate beta-lyase: metC (GDR74_10940).
(9) L-Homocysteine <=> L-Methionine. 5-Methyltetrahydrofolate + L-Homocysteine <=> Tetrahydrofolate + L-Methionine (R00946, EC 2.1.1.13). Catalysed by 5-methyltetrahydrofolate--homocysteine methyltransferase: metH (GDR74_13455).

Gluconeogenesis, oxaloacetate => fructose-6P (module M00003, complete in this genome)
(1) Oxaloacetate <=> Phosphoenolpyruvate. ATP + Oxaloacetate <=> ADP + Phosphoenolpyruvate + CO2 (R00341, EC 4.1.1.49). Catalysed by phosphoenolpyruvate carboxykinase (ATP): GDR74_17835.
(2) Phosphoenolpyruvate <=> 2-Phospho-D-glycerate. Reaction R00658 (GDR74_09470), as in step 9 of module M00001.
(3) 2-Phospho-D-glycerate <=> 3-Phospho-D-glycerate. Reaction R01518 (GDR74_15820), as in step 8 of module M00001.
(4) 3-Phospho-D-glycerate <=> 3-Phospho-D-glyceroyl phosphate. Reaction R01512 (pgk), as in step 7 of module M00001.
(5) 3-Phospho-D-glyceroyl phosphate <=> D-Glyceraldehyde 3-phosphate. Reaction R01061 (gap), as in step 6 of module M00001.
(6) D-Glyceraldehyde 3-phosphate <=> Glycerone phosphate. Reaction R01015 (GDR74_09430), as in step 5 of module M00001.
(7) Glycerone phosphate + D-Glyceraldehyde 3-phosphate <=> D-Fructose 1,6-bisphosphate. Reaction R01068 (GDR74_11950, GDR74_04055), as in step 4 of module M00001.
(8) D-Fructose 1,6-bisphosphate <=> D-Fructose 6-phosphate. D-Fructose 1,6-bisphosphate + H2O <=> D-Fructose 6-phosphate + Orthophosphate (R00762, EC 3.1.3.11). Catalysed by fructose-1,6-bisphosphatase II / sedoheptulose-1,7-bisphosphatase: glpX (GDR74_09955).

UDP-MurNAc biosynthesis, Fru-6P => UDP-MurNAc (module M00995, complete in this genome)
(1) D-Fructose 6-phosphate <=> D-Glucosamine 6-phosphate. L-Glutamine + D-Fructose 6-phosphate <=> L-Glutamate + D-Glucosamine 6-phosphate (R00768, EC 2.6.1.16). Catalysed by glutamine---fructose-6-phosphate transaminase (isomerizing): glmS (GDR74_09740), GDR74_16855.
(2) D-Glucosamine 6-phosphate <=> alpha-D-Glucosamine 1-phosphate. alpha-D-Glucosamine 1-phosphate <=> D-Glucosamine 6-phosphate (R02060, EC 5.4.2.10). Catalysed by phosphoglucosamine mutase: GDR74_04185.
(3) alpha-D-Glucosamine 1-phosphate <=> N-Acetyl-alpha-D-glucosamine 1-phosphate. Acetyl-CoA + alpha-D-Glucosamine 1-phosphate <=> CoA + N-Acetyl-alpha-D-glucosamine 1-phosphate (R05332, EC 2.3.1.157). Catalysed by bifunctional UDP-N-acetylglucosamine pyrophosphorylase / glucosamine-1-phosphate N-acetyltransferase: glmU (GDR74_09745).
(4) N-Acetyl-alpha-D-glucosamine 1-phosphate <=> UDP-N-acetyl-alpha-D-glucosamine. UTP + N-Acetyl-alpha-D-glucosamine 1-phosphate <=> Diphosphate + UDP-N-acetyl-alpha-D-glucosamine (R00416, EC 2.7.7.23). Catalysed by bifunctional UDP-N-acetylglucosamine pyrophosphorylase / glucosamine-1-phosphate N-acetyltransferase: glmU.
(5) UDP-N-acetyl-alpha-D-glucosamine <=> UDP-N-acetyl-3-(1-carboxyvinyl)-D-glucosamine. Phosphoenolpyruvate + UDP-N-acetyl-alpha-D-glucosamine <=> UDP-N-acetyl-3-(1-carboxyvinyl)-D-glucosamine + Orthophosphate (R00660, EC 2.5.1.7). Catalysed by UDP-N-acetylglucosamine 1-carboxyvinyltransferase: murA (GDR74_05075).
(6) UDP-N-acetyl-3-(1-carboxyvinyl)-D-glucosamine <=> UDP-N-acetylmuramate. UDP-N-acetylmuramate + NAD+ <=> UDP-N-acetyl-3-(1-carboxyvinyl)-D-glucosamine + NADH + H+ (R03191, EC 1.3.1.98). Catalysed by UDP-N-acetylmuramate dehydrogenase: murB (GDR74_13350). Alternatively: UDP-N-acetylmuramate + NADP+ <=> UDP-N-acetyl-3-(1-carboxyvinyl)-D-glucosamine + NADPH + H+ (R03192, EC 1.3.1.98). Catalysed by UDP-N-acetylmuramate dehydrogenase: murB.

Tryptophan biosynthesis, chorismate => tryptophan (module M00023, complete in this genome)
(1) Chorismate <=> Anthranilate. Chorismate + Ammonia <=> Anthranilate + Pyruvate + H2O (R00985, EC 4.1.3.27). Catalysed by anthranilate synthase component I: trpE (GDR74_09420); anthranilate synthase component II: GDR74_09415. Alternatively: Chorismate + L-Glutamine <=> Anthranilate + Pyruvate + L-Glutamate (R00986, EC 4.1.3.27). Catalysed by anthranilate synthase component I: trpE; anthranilate synthase component II: GDR74_09415.
(2) Anthranilate <=> N-(5-Phospho-D-ribosyl)anthranilate. N-(5-Phospho-D-ribosyl)anthranilate + Diphosphate <=> Anthranilate + 5-Phospho-alpha-D-ribose 1-diphosphate (R01073, EC 2.4.2.18). Catalysed by anthranilate phosphoribosyltransferase: trpD (GDR74_09410).
(3) N-(5-Phospho-D-ribosyl)anthranilate <=> 1-(2-Carboxyphenylamino)-1-deoxy-D-ribulose 5-phosphate (R03509, EC 5.3.1.24). Catalysed by phosphoribosylanthranilate isomerase: GDR74_17925.
(4) 1-(2-Carboxyphenylamino)-1-deoxy-D-ribulose 5-phosphate <=> Indoleglycerol phosphate. 1-(2-Carboxyphenylamino)-1-deoxy-D-ribulose 5-phosphate <=> Indoleglycerol phosphate + CO2 + H2O (R03508, EC 4.1.1.48). Catalysed by indole-3-glycerol phosphate synthase: trpC (GDR74_09405).
(5) Indoleglycerol phosphate <=> L-Tryptophan. L-Serine + Indoleglycerol phosphate <=> L-Tryptophan + D-Glyceraldehyde 3-phosphate + H2O (R02722, EC 4.2.1.20). Catalysed by tryptophan synthase alpha chain: GDR74_17910; tryptophan synthase beta chain: trpB (GDR74_17920).

Ornithine biosynthesis, glutamate => ornithine (module M00028, complete in this genome)
(1) L-Glutamate <=> N-Acetyl-L-glutamate. Acetyl-CoA + L-Glutamate <=> CoA + N-Acetyl-L-glutamate (R00259, EC 2.3.1.1). Catalysed by glutamate N-acetyltransferase / amino-acid N-acetyltransferase: argJ (GDR74_17100); N-acetylglutamate synthase: GDR74_17045.
(2) N-Acetyl-L-glutamate <=> N-Acetyl-L-glutamate 5-phosphate. ATP + N-Acetyl-L-glutamate <=> ADP + N-Acetyl-L-glutamate 5-phosphate (R02649, EC 2.7.2.8). Catalysed by acetylglutamate kinase: argB (GDR74_14965).
(3) N-Acetyl-L-glutamate 5-phosphate <=> N-Acetyl-L-glutamate 5-semialdehyde. N-Acetyl-L-glutamate 5-semialdehyde + Orthophosphate + NADP+ <=> N-Acetyl-L-glutamate 5-phosphate + NADPH + H+ (R03443, EC 1.2.1.38). Catalysed by N-acetyl-gamma-glutamyl-phosphate reductase: argC (GDR74_09990).
(4) N-Acetyl-L-glutamate 5-semialdehyde <=> N-Acetylornithine. N-Acetylornithine + 2-Oxoglutarate <=> N-Acetyl-L-glutamate 5-semialdehyde + L-Glutamate (R02283, EC 2.6.1.11). Catalysed by acetylornithine/N-succinyldiaminopimelate aminotransferase: GDR74_04405.
(5) N-Acetylornithine <=> L-Ornithine. N-Acetylornithine + H2O <=> Acetate + L-Ornithine (R00669, EC 3.5.1.16). Catalysed by acetylornithine deacetylase: argE (GDR74_04420), argE (GDR74_16560). Alternatively: N-Acetylornithine + L-Glutamate <=> L-Ornithine + N-Acetyl-L-glutamate (R02282, EC 2.3.1.35). Catalysed by glutamate N-acetyltransferase / amino-acid N-acetyltransferase: argJ.

Histidine degradation, histidine => N-formiminoglutamate => glutamate (module M00045, complete in this genome)
(1) L-Histidine <=> Urocanate. L-Histidine <=> Urocanate + Ammonia (R01168, EC 4.3.1.3). Catalysed by histidine ammonia-lyase: GDR74_02980, hutH (GDR74_08795).
(2) Urocanate <=> 4-Imidazolone-5-propanoate. 4-Imidazolone-5-propanoate <=> Urocanate + H2O (R02914, EC 4.2.1.49). Catalysed by urocanate hydratase: GDR74_08785.
(3) 4-Imidazolone-5-propanoate <=> N-Formimino-L-glutamate. 4-Imidazolone-5-propanoate + H2O <=> N-Formimino-L-glutamate (R02288, EC 3.5.2.7). Catalysed by imidazolonepropionase: GDR74_08800.
(4) N-Formimino-L-glutamate <=> N-Formyl-L-glutamate. N-Formimino-L-glutamate + H2O <=> N-Formyl-L-glutamate + Ammonia (R02286, EC 3.5.3.13). Catalysed by formimidoylglutamate deiminase: GDR74_08805.
(5) N-Formyl-L-glutamate <=> L-Glutamate. N-Formyl-L-glutamate + H2O <=> Formate + L-Glutamate (R00525, EC 3.5.1.68). Catalysed by N-formylglutamate deformylase: hutG (GDR74_08790).
- Alternative to steps 4-5: N-Formimino-L-glutamate <=> L-Glutamate. N-Formimino-L-glutamate + H2O <=> L-Glutamate + Formamide (R02285, EC 3.5.3.8). Catalysed by formiminoglutamase: hutG (GDR74_15585).

Glyoxylate cycle (module M00012, complete in this genome)
(1) Acetyl-CoA + Oxaloacetate <=> Citrate. Reaction R00351 (GDR74_06370, GDR74_06375, gltA), as in step 1 of module M00009.
(2) Citrate <=> cis-Aconitate. Reaction R01325 (acnA), as in step 2 of module M00009.
(3) cis-Aconitate <=> Isocitrate. Reaction R01900 (acnA), as in step 2 of module M00009.
(4) Isocitrate <=> Glyoxylate. Isocitrate <=> Succinate + Glyoxylate (R00479, EC 4.1.3.1). Catalysed by isocitrate/methylisocitrate lyase: aceA (GDR74_02215).
(5) Acetyl-CoA + Glyoxylate <=> (S)-Malate. (S)-Malate + CoA <=> Acetyl-CoA + H2O + Glyoxylate (R00472, EC 2.3.3.9). Catalysed by malate synthase: GDR74_15345.
(6) (S)-Malate <=> Oxaloacetate. Reaction R00342 (mdh), as in step 10 of module M00009.

Adenine ribonucleotide degradation, AMP => Urate (module M00958, complete in this genome)
(1) AMP <=> IMP. Reaction R00181. No gene is listed for this step.
(2) IMP <=> Inosine. IMP + H2O <=> Inosine + Orthophosphate (R01126, EC 3.1.3.5). Catalysed by 5'/3'-nucleotidase: surE (GDR74_08655); 5'-nucleotidase / UDP-sugar diphosphatase: GDR74_03750.
(3) From the substrate of step 1: AMP <=> Adenosine. AMP + H2O <=> Adenosine + Orthophosphate (R00183, EC 3.1.3.5). Catalysed by 5'/3'-nucleotidase: surE; 5'-nucleotidase / UDP-sugar diphosphatase: GDR74_03750.
(4) Adenosine <=> Inosine. Adenosine + H2O <=> Inosine + Ammonia (R01560, EC 3.5.4.4). Catalysed by purine-nucleoside/S-methyl-5'-thioadenosine phosphorylase / adenosine deaminase: pgeF (GDR74_14160).
(5) Inosine <=> Hypoxanthine. Inosine + Orthophosphate <=> Hypoxanthine + alpha-D-Ribose 1-phosphate (R01863, EC 2.4.2.1). Catalysed by purine-nucleoside phosphorylase: GDR74_15185; purine-nucleoside/S-methyl-5'-thioadenosine phosphorylase / adenosine deaminase: pgeF.
(6) Hypoxanthine <=> Xanthine. Hypoxanthine + NAD+ + H2O <=> Xanthine + NADH + H+ (R01768, EC 1.17.1.4). Catalysed by xanthine dehydrogenase small subunit: xdhA (GDR74_12960); xanthine dehydrogenase large subunit: xdhB (GDR74_12955).
(7) Xanthine <=> Urate. Xanthine + NAD+ + H2O <=> Urate + NADH + H+ (R02103, EC 1.17.1.4). Catalysed by xanthine dehydrogenase small subunit: xdhA; xanthine dehydrogenase large subunit: xdhB.

Guanine ribonucleotide biosynthesis, IMP => GDP,GTP (module M00050, complete in this genome)
(1) IMP <=> Xanthosine 5'-phosphate. IMP + NAD+ + H2O <=> Xanthosine 5'-phosphate + NADH + H+ (R01130, EC 1.1.1.205). Catalysed by IMP dehydrogenase: guaB (GDR74_10570).
(2) Xanthosine 5'-phosphate <=> GMP. ATP + Xanthosine 5'-phosphate + Ammonia <=> AMP + Diphosphate + GMP (R01230, EC 6.3.5.2). Catalysed by GMP synthase (glutamine-hydrolysing): GDR74_02200, GDR74_04230, guaA (GDR74_10550). Alternatively: ATP + Xanthosine 5'-phosphate + L-Glutamine + H2O <=> AMP + Diphosphate + GMP + L-Glutamate (R01231, EC 6.3.5.2). Catalysed by GMP synthase (glutamine-hydrolysing): GDR74_02200, GDR74_04230, guaA.
(3) GMP <=> GDP. ATP + GMP <=> ADP + GDP (R00332, EC 2.7.4.8). Catalysed by guanylate kinase: GDR74_08170.
(4) GDP <=> GTP. ATP + GDP <=> ADP + GTP (R00330, EC 2.7.4.6). Catalysed by nucleoside-diphosphate kinase: GDR74_08485.

Pyrimidine ribonucleotide biosynthesis, UMP => UDP/UTP,CDP/CTP (module M00052, complete in this genome)
(1) UMP <=> UDP. ATP + UMP <=> ADP + UDP (R00158, EC 2.7.4.22). Catalysed by uridylate kinase: GDR74_09315.
(2) UDP <=> UTP. ATP + UDP <=> ADP + UTP (R00156, EC 2.7.4.6). Catalysed by nucleoside-diphosphate kinase: GDR74_08485.
(3) UTP <=> CTP. ATP + UTP + Ammonia <=> ADP + Orthophosphate + CTP (R00571, EC 6.3.4.2). Catalysed by CTP synthase: GDR74_09440. Alternatively: ATP + UTP + L-Glutamine + H2O <=> ADP + Orthophosphate + CTP + L-Glutamate (R00573, EC 6.3.4.2). Catalysed by CTP synthase: GDR74_09440.
(4) CTP <=> CDP. ATP + CDP <=> ADP + CTP (R00570, EC 2.7.4.6). Catalysed by nucleoside-diphosphate kinase: GDR74_08485.

Pentose phosphate pathway, non-oxidative phase, fructose-6P => ribose-5P (module M00007, complete in this genome)
(1) D-Fructose 6-phosphate + D-Glyceraldehyde 3-phosphate <=> D-Erythrose 4-phosphate + D-Xylulose 5-phosphate (R01067, EC 2.2.1.1). Catalysed by transketolase: tkt (GDR74_04075).
(2) D-Erythrose 4-phosphate + D-Fructose 6-phosphate <=> Sedoheptulose 7-phosphate + D-Glyceraldehyde 3-phosphate. Sedoheptulose 7-phosphate + D-Glyceraldehyde 3-phosphate <=> D-Erythrose 4-phosphate + D-Fructose 6-phosphate (R08575, EC 2.2.1.2). Catalysed by transaldolase: tal (GDR74_02910).
(3) Sedoheptulose 7-phosphate + D-Glyceraldehyde 3-phosphate <=> D-Ribose 5-phosphate + D-Xylulose 5-phosphate (R01641, EC 2.2.1.1). Catalysed by transketolase: tkt.
(4) D-Xylulose 5-phosphate <=> D-Ribulose 5-phosphate. D-Ribulose 5-phosphate <=> D-Xylulose 5-phosphate (R01529, EC 5.1.3.1). Catalysed by ribulose-phosphate 3-epimerase: GDR74_07985.
(5) D-Ribulose 5-phosphate <=> D-Ribose 5-phosphate. D-Ribose 5-phosphate <=> D-Ribulose 5-phosphate (R01056, EC 5.3.1.6). Catalysed by ribose 5-phosphate isomerase A: rpiA (GDR74_12825).

Coenzyme A biosynthesis, pantothenate => CoA (module M00120, complete in this genome)
(1) Pantothenate <=> D-4'-Phosphopantothenate. ATP + Pantothenate <=> ADP + D-4'-Phosphopantothenate (R03018, EC 2.7.1.33). Catalysed by type I pantothenate kinase: GDR74_01275.
(2) D-4'-Phosphopantothenate <=> (R)-4'-Phosphopantothenoyl-L-cysteine. CTP + D-4'-Phosphopantothenate + L-Cysteine <=> CMP + Diphosphate + (R)-4'-Phosphopantothenoyl-L-cysteine (R04231, EC 6.3.2.5). Catalysed by phosphopantothenoylcysteine decarboxylase / phosphopantothenate---cysteine ligase: coaBC (GDR74_18020).
(3) (R)-4'-Phosphopantothenoyl-L-cysteine <=> Pantetheine 4'-phosphate. (R)-4'-Phosphopantothenoyl-L-cysteine <=> Pantetheine 4'-phosphate + CO2 (R03269, EC 4.1.1.36). Catalysed by phosphopantothenoylcysteine decarboxylase / phosphopantothenate---cysteine ligase: coaBC.
(4) Pantetheine 4'-phosphate <=> Dephospho-CoA. ATP + Pantetheine 4'-phosphate <=> Diphosphate + Dephospho-CoA (R03035, EC 2.7.7.3). Catalysed by pantetheine-phosphate adenylyltransferase: coaD (GDR74_11065).
(5) Dephospho-CoA <=> CoA. ATP + Dephospho-CoA <=> ADP + CoA (R00130, EC 2.7.1.24). Catalysed by dephospho-CoA kinase: coaE (GDR74_01320).

Molybdenum cofactor biosynthesis, GTP => molybdenum cofactor (module M00880, complete in this genome)
(1) GTP <=> (8S)-3',8-Cyclo-7,8-dihydroguanosine 5'-triphosphate. GTP + S-Adenosyl-L-methionine + Reduced acceptor <=> (8S)-3',8-Cyclo-7,8-dihydroguanosine 5'-triphosphate + 5'-Deoxyadenosine + L-Methionine + Acceptor (R09394, EC 4.1.99.22). Catalysed by GTP 3',8-cyclase: moaA (GDR74_12855).
(2) (8S)-3',8-Cyclo-7,8-dihydroguanosine 5'-triphosphate <=> Precursor Z. (8S)-3',8-Cyclo-7,8-dihydroguanosine 5'-triphosphate + H2O <=> Precursor Z + Diphosphate (R11372, EC 4.6.1.17). Catalysed by cyclic pyranopterin monophosphate synthase: moaC (GDR74_09400).
(3) Precursor Z <=> Molybdopterin. Precursor Z + 2 Thiocarboxy-[sulfur-carrier protein] <=> Molybdopterin + 2 Sulfur-carrier protein (R09395, EC 2.8.1.12). Catalysed by molybdopterin synthase catalytic subunit: GDR74_14205.
(4) Molybdopterin <=> Adenylated molybdopterin. ATP + Molybdopterin <=> Diphosphate + Adenylated molybdopterin (R09726, EC 2.7.7.75). Catalysed by molybdopterin adenylyltransferase: moaB (GDR74_06105).
(5) Adenylated molybdopterin <=> Molybdoenzyme molybdenum cofactor. Adenylated molybdopterin + Molybdate <=> Molybdoenzyme molybdenum cofactor + AMP + H2O (R09735, EC 2.10.1.1). Catalysed by molybdopterin molybdotransferase: GDR74_09395.

Adenine ribonucleotide biosynthesis, IMP => ADP,ATP (module M00049, complete in this genome)
(1) IMP <=> N6-(1,2-Dicarboxyethyl)-AMP. GTP + IMP + L-Aspartate <=> GDP + Orthophosphate + N6-(1,2-Dicarboxyethyl)-AMP (R01135, EC 6.3.4.4). Catalysed by adenylosuccinate synthase: GDR74_04235.
(2) N6-(1,2-Dicarboxyethyl)-AMP <=> AMP. N6-(1,2-Dicarboxyethyl)-AMP <=> Fumarate + AMP (R01083, EC 4.3.2.2). Catalysed by adenylosuccinate lyase: GDR74_07980.
(3) AMP <=> ADP. ATP + AMP <=> 2 ADP (R00127, EC 2.7.4.3). Catalysed by adenylate kinase: GDR74_11485.
(4) ADP <=> ATP. ATP + NDP <=> ADP + Nucleoside triphosphate (R00331, EC 2.7.4.6). Catalysed by nucleoside-diphosphate kinase: GDR74_08485.

Glycine cleavage system (module M00621, complete in this genome)
(1) Glycine + Lipoylprotein <=> [Protein]-S8-aminomethyldihydrolipoyllysine + CO2 (R03425, EC 1.4.4.2). Catalysed by glycine cleavage system P protein (glycine dehydrogenase) subunit 1: GDR74_06015; glycine cleavage system P protein (glycine dehydrogenase) subunit 2: GDR74_06020.
(2) [Protein]-S8-aminomethyldihydrolipoyllysine + Tetrahydrofolate <=> Dihydrolipoylprotein + 5,10-Methylenetetrahydrofolate + Ammonia (R04125, EC 2.1.2.10). Catalysed by glycine cleavage system T protein (aminomethyltransferase): gcvT (GDR74_06000).
(3) Dihydrolipoylprotein <=> Lipoylprotein. Dihydrolipoylprotein + NAD+ <=> Lipoylprotein + NADH + H+ (R03815, EC 1.8.1.4). Catalysed by dihydrolipoyl dehydrogenase: GDR74_02555, lpdA.
(4) From the substrate of step 2: Glycine + Tetrahydrofolate <=> Ammonia + 5,10-Methylenetetrahydrofolate. Glycine + Tetrahydrofolate + NAD+ <=> 5,10-Methylenetetrahydrofolate + Ammonia + CO2 + NADH + H+ (R01221, EC 1.4.1.27). Catalysed by glycine cleavage system P protein (glycine dehydrogenase) subunit 1: GDR74_06015; glycine cleavage system P protein (glycine dehydrogenase) subunit 2: GDR74_06020; dihydrolipoyl dehydrogenase: GDR74_02555, lpdA; glycine cleavage system T protein (aminomethyltransferase): gcvT; glycine cleavage system H protein: gcvH (GDR74_06005).

Leucine biosynthesis, 2-oxoisovalerate => 2-oxoisocaproate (module M00432, complete in this genome)
(1) 3-Methyl-2-oxobutanoic acid + Acetyl-CoA <=> alpha-Isopropylmalate. alpha-Isopropylmalate + CoA <=> Acetyl-CoA + 3-Methyl-2-oxobutanoic acid + H2O (R01213, EC 2.3.3.13). Catalysed by 2-isopropylmalate synthase: GDR74_07275, GDR74_12780.
(2) alpha-Isopropylmalate => (2R,3S)-3-Isopropylmalate. alpha-Isopropylmalate <=> 2-Isopropylmaleate + H2O (R03968, EC 4.2.1.33). Catalysed by 3-isopropylmalate/(R)-2-methylmalate dehydratase large subunit: leuC (GDR74_01705); 3-isopropylmalate/(R)-2-methylmalate dehydratase small subunit: leuD (GDR74_01760). Then: (2R,3S)-3-Isopropylmalate <=> 2-Isopropylmaleate + H2O (R04001, EC 4.2.1.33). Catalysed by 3-isopropylmalate/(R)-2-methylmalate dehydratase large subunit: leuC; 3-isopropylmalate/(R)-2-methylmalate dehydratase small subunit: leuD.
(3) (2R,3S)-3-Isopropylmalate <=> 4-Methyl-2-oxopentanoate. (2R,3S)-3-Isopropylmalate + NAD+ <=> (2S)-2-Isopropyl-3-oxosuccinate + NADH + H+ (R04426, EC 1.1.1.85). Catalysed by 3-isopropylmalate dehydrogenase: leuB (GDR74_01785). Then: 4-Methyl-2-oxopentanoate + CO2 <=> (2S)-2-Isopropyl-3-oxosuccinate (R01652). Non-enzymatic.

Fatty acid biosynthesis, initiation (module M00082, complete in this genome)
(1) Acetyl-CoA <=> Malonyl-CoA. ATP + Acetyl-CoA + HCO3- <=> ADP + Orthophosphate + Malonyl-CoA (R00742, EC 6.4.1.2). Catalysed by acetyl-CoA carboxylase, biotin carboxylase subunit: accC (GDR74_08985); acetyl-CoA carboxylase carboxyl transferase subunit alpha: GDR74_17065; acetyl-CoA carboxylase carboxyl transferase subunit beta: GDR74_17905; acetyl-CoA carboxylase biotin carboxyl carrier protein: accB (GDR74_08990).
(2) Malonyl-CoA <=> Malonyl-[acyl-carrier protein]. Malonyl-CoA + Acyl-carrier protein <=> CoA + Malonyl-[acyl-carrier protein] (R01626, EC 2.3.1.39). Catalysed by [acyl-carrier-protein] S-malonyltransferase: fabD (GDR74_08140).
(3) From the substrate of step 1: Acetyl-CoA <=> Acetyl-[acyl-carrier protein]. Reaction R01624. No gene is listed for this step.
(4) Acetyl-[acyl-carrier protein] + Malonyl-[acyl-carrier protein] <=> Acetoacetyl-[acp]. Reaction R04355 (fabB, GDR74_01895, GDR74_01900, fabF), as in step 1 of module M00083.
- Alternative to steps 3-4: Acetyl-CoA + Malonyl-[acyl-carrier protein] <=> Acetoacetyl-[acp]. Acetyl-CoA + Malonyl-[acyl-carrier protein] <=> Acetoacetyl-[acp] + CoA + CO2 (R10707, EC 2.3.1.180). Catalysed by 3-oxoacyl-[acyl-carrier-protein] synthase III: fabH (GDR74_10290).

dTDP-L-Rha biosynthesis, Glc-1P => dTDP-L-Rha (module M00793, complete in this genome)
(1) D-Glucose 1-phosphate <=> dTDP-glucose. dTTP + D-Glucose 1-phosphate <=> Diphosphate + dTDP-glucose (R02328, EC 2.7.7.24). Catalysed by glucose-1-phosphate thymidylyltransferase: GDR74_16180, rfbA (GDR74_17510).
(2) dTDP-glucose <=> dTDP-4-oxo-6-deoxy-D-glucose. dTDP-glucose <=> dTDP-4-oxo-6-deoxy-D-glucose + H2O (R06513, EC 4.2.1.46). Catalysed by dTDP-glucose 4,6-dehydratase: rfbB (GDR74_04305).
(3) dTDP-4-oxo-6-deoxy-D-glucose <=> dTDP-4-dehydro-beta-L-rhamnose (R06514, EC 5.1.3.13). Catalysed by dTDP-4-dehydrorhamnose 3,5-epimerase: rfbC (GDR74_17520).
(4) dTDP-4-dehydro-beta-L-rhamnose <=> dTDP-L-rhamnose. dTDP-L-rhamnose + NADP+ <=> dTDP-4-dehydro-beta-L-rhamnose + NADPH + H+ (R02777, EC 1.1.1.133). Catalysed by dTDP-4-dehydrorhamnose reductase: GDR74_17395, rfbD (GDR74_17515).

Lipoic acid biosynthesis, plants and bacteria, octanoyl-ACP => dihydrolipoyl-E2/H (module M00881, complete in this genome)
(1) Octanoyl-[acp] <=> [Lipoyl-carrier protein E2]-N6-octanoyl-L-lysine. Octanoyl-[acp] + Lipoyl-carrier protein E2 <=> [Lipoyl-carrier protein E2]-N6-octanoyl-L-lysine + Acyl-carrier protein (R12427, EC 2.3.1.181). Catalysed by lipoyl(octanoyl) transferase: lipB (GDR74_11305).
(2) [Lipoyl-carrier protein E2]-N6-octanoyl-L-lysine <=> Enzyme N6-(dihydrolipoyl)lysine. [Lipoyl-carrier protein E2]-N6-octanoyl-L-lysine + [Fe-S] cluster scaffold protein carrying a [4Fe-4S]2+ cluster + 2 S-Adenosyl-L-methionine + 2 Reduced [2Fe-2S] ferredoxin + 8 H+ <=> Enzyme N6-(dihydrolipoyl)lysine + [Fe-S] cluster scaffold protein + 2 Hydrogen sulfide + 4 Fe2+ + 2 L-Methionine + 2 5'-Deoxyadenosine + 2 Oxidized [2Fe-2S] ferredoxin (R12423, EC 2.8.1.8). Catalysed by lipoyl synthase: lipA (GDR74_09525).
(3) From the substrate of step 1: Octanoyl-[acp] <=> [Glycine cleavage system H]-N6-octanoyl-L-lysine. Octanoyl-[acp] + Glycine cleavage system H <=> [Glycine cleavage system H]-N6-octanoyl-L-lysine + Acyl-carrier protein (R12428, EC 2.3.1.181). Catalysed by lipoyl(octanoyl) transferase: lipB.
(4) [Glycine cleavage system H]-N6-octanoyl-L-lysine <=> Dihydrolipoylprotein. [Glycine cleavage system H]-N6-octanoyl-L-lysine + [Fe-S] cluster scaffold protein carrying a [4Fe-4S]2+ cluster + 2 S-Adenosyl-L-methionine + 2 Reduced [2Fe-2S] ferredoxin + 8 H+ <=> Dihydrolipoylprotein + [Fe-S] cluster scaffold protein + 2 Hydrogen sulfide + 4 Fe2+ + 2 L-Methionine + 2 5'-Deoxyadenosine + 2 Oxidized [2Fe-2S] ferredoxin (R12424, EC 2.8.1.8). Catalysed by lipoyl synthase: lipA.

Guanine ribonucleotide degradation, GMP => Urate (module M00959, complete in this genome)
(1) GMP <=> Guanosine. GMP + H2O <=> Guanosine + Orthophosphate (R01227, EC 3.1.3.5). Catalysed by 5'/3'-nucleotidase: surE; 5'-nucleotidase / UDP-sugar diphosphatase: GDR74_03750.
(2) Guanosine <=> Guanine. Guanosine + Orthophosphate <=> Guanine + alpha-D-Ribose 1-phosphate (R02147, EC 2.4.2.1). Catalysed by purine-nucleoside phosphorylase: GDR74_15185; purine-nucleoside/S-methyl-5'-thioadenosine phosphorylase / adenosine deaminase: pgeF.
(3) Guanine <=> Xanthine. Guanine + H2O <=> Xanthine + Ammonia (R01676, EC 3.5.4.3). Catalysed by guanine deaminase: GDR74_12945.
(4) Xanthine <=> Urate. Reaction R02103 (xdhA, xdhB), as in step 7 of module M00958.

Serine biosynthesis, glycerate-3P => serine (module M00020, complete in this genome)
(1) 3-Phospho-D-glycerate <=> 3-Phosphonooxypyruvate. 3-Phospho-D-glycerate + NAD+ <=> 3-Phosphonooxypyruvate + NADH + H+ (R01513, EC 1.1.1.95). Catalysed by D-3-phosphoglycerate dehydrogenase / 2-oxoglutarate reductase: GDR74_04220.
(2) 3-Phosphonooxypyruvate <=> O-Phospho-L-serine. O-Phospho-L-serine + 2-Oxoglutarate <=> 3-Phosphonooxypyruvate + L-Glutamate (R04173, EC 2.6.1.52). Catalysed by phosphoserine aminotransferase: GDR74_04215.
(3) O-Phospho-L-serine <=> L-Serine. O-Phospho-L-serine + H2O <=> L-Serine + Orthophosphate (R00582, EC 3.1.3.3). Catalysed by phosphoserine phosphatase: serB (GDR74_07180).

Proline biosynthesis, glutamate => proline (module M00015, complete in this genome)
(1) L-Glutamate <=> L-Glutamyl 5-phosphate. ATP + L-Glutamate <=> ADP + L-Glutamyl 5-phosphate (R00239, EC 2.7.2.11). Catalysed by glutamate 5-kinase: GDR74_03305.
(2) L-Glutamyl 5-phosphate <=> L-Glutamate 5-semialdehyde. L-Glutamate 5-semialdehyde + Orthophosphate + NADP+ <=> L-Glutamyl 5-phosphate + NADPH + H+ (R03313, EC 1.2.1.41). Catalysed by glutamate-5-semialdehyde dehydrogenase: GDR74_03315.
(3) L-Glutamate 5-semialdehyde <=> (S)-1-Pyrroline-5-carboxylate. L-Glutamate 5-semialdehyde <=> (S)-1-Pyrroline-5-carboxylate + H2O (R03314). Non-enzymatic.
(4) (S)-1-Pyrroline-5-carboxylate <=> L-Proline. L-Proline + NADP+ <=> (S)-1-Pyrroline-5-carboxylate + NADPH + H+ (R01251, EC 1.5.1.2). Catalysed by pyrroline-5-carboxylate reductase: GDR74_14135.

Propanoyl-CoA metabolism, propanoyl-CoA => succinyl-CoA (module M00741, complete in this genome)
(1) Propanoyl-CoA <=> (S)-Methylmalonyl-CoA. ATP + Propanoyl-CoA + HCO3- <=> ADP + Orthophosphate + (S)-Methylmalonyl-CoA (R01859, EC 6.4.1.3). Catalysed by propionyl-CoA carboxylase alpha subunit: GDR74_11375; propionyl-CoA carboxylase beta subunit: GDR74_11395.
(2) (S)-Methylmalonyl-CoA <=> (R)-Methylmalonyl-CoA. (R)-Methylmalonyl-CoA <=> (S)-Methylmalonyl-CoA (R02765, EC 5.1.99.1). Catalysed by methylmalonyl-CoA/ethylmalonyl-CoA epimerase: mce (GDR74_09275).
(3) (R)-Methylmalonyl-CoA <=> Succinyl-CoA (R00833, EC 5.4.99.2). Catalysed by methylmalonyl-CoA mutase: scpA (GDR74_06835), GDR74_06840.

UDP-Glc biosynthesis, Glc => UDP-Glc (module M00549, complete in this genome)
(1) alpha-D-Glucose <=> alpha-D-Glucose 6-phosphate. Reaction R01786 (GDR74_15675, GDR74_16930), as in step 1 of module M00001.
(2) alpha-D-Glucose 6-phosphate <=> D-Glucose 1-phosphate. D-Glucose 1-phosphate <=> alpha-D-Glucose 6-phosphate (R00959, EC 5.4.2.2). Catalysed by phosphoglucomutase: GDR74_11210.
(3) D-Glucose 1-phosphate <=> UDP-glucose. UTP + D-Glucose 1-phosphate <=> Diphosphate + UDP-glucose (R00289, EC 2.7.7.9). Catalysed by UTP--glucose-1-phosphate uridylyltransferase: GDR74_03785.

Phosphatidylcholine (PC) biosynthesis, PE => PC (module M00091, complete in this genome)
(1) Phosphatidylethanolamine <=> Phosphatidyl-N-methylethanolamine. S-Adenosyl-L-methionine + Phosphatidylethanolamine <=> S-Adenosyl-L-homocysteine + Phosphatidyl-N-methylethanolamine (R02056, EC 2.1.1.17). Catalysed by phosphatidylethanolamine/phosphatidyl-N-methylethanolamine N-methyltransferase: GDR74_14730, GDR74_15850.
(2) Phosphatidyl-N-methylethanolamine <=> Phosphatidyl-N-dimethylethanolamine. S-Adenosyl-L-methionine + Phosphatidyl-N-methylethanolamine <=> S-Adenosyl-L-homocysteine + Phosphatidyl-N-dimethylethanolamine (R03424, EC 2.1.1.71). Catalysed by phosphatidylethanolamine/phosphatidyl-N-methylethanolamine N-methyltransferase: GDR74_14730, GDR74_15850.
(3) Phosphatidyl-N-dimethylethanolamine <=> Phosphatidylcholine. S-Adenosyl-L-methionine + Phosphatidyl-N-dimethylethanolamine <=> S-Adenosyl-L-homocysteine + Phosphatidylcholine (R01320, EC 2.1.1.71). Catalysed by phosphatidylethanolamine/phosphatidyl-N-methylethanolamine N-methyltransferase: GDR74_14730, GDR74_15850.

Phosphatidylethanolamine (PE) biosynthesis, PA => PS => PE (module M00093, complete in this genome)
(1) Phosphatidate <=> CDP-diacylglycerol. CTP + Phosphatidate <=> Diphosphate + CDP-diacylglycerol (R01799, EC 2.7.7.41). Catalysed by phosphatidate cytidylyltransferase: GDR74_09330.
(2) CDP-diacylglycerol <=> Phosphatidylserine. CDP-diacylglycerol + L-Serine <=> CMP + Phosphatidylserine (R01800, EC 2.7.8.8). Catalysed by CDP-diacylglycerol---serine O-phosphatidyltransferase: GDR74_12710.
(3) Phosphatidylserine <=> Phosphatidylethanolamine. Phosphatidylserine <=> Phosphatidylethanolamine + CO2 (R02055, EC 4.1.1.65). Catalysed by phosphatidylserine decarboxylase: GDR74_12730.

Arginine biosynthesis, ornithine => arginine (module M00844, complete in this genome)
(1) Carbamoyl phosphate + L-Ornithine <=> L-Citrulline. Carbamoyl phosphate + L-Ornithine <=> Orthophosphate + L-Citrulline (R01398, EC 2.1.3.3). Catalysed by ornithine carbamoyltransferase: argF (GDR74_04410).
(2) L-Citrulline + L-Aspartate <=> N-(L-Arginino)succinate. ATP + L-Citrulline + L-Aspartate <=> AMP + Diphosphate + N-(L-Arginino)succinate (R01954, EC 6.3.4.5). Catalysed by argininosuccinate synthase: GDR74_17970.
(3) N-(L-Arginino)succinate <=> L-Arginine + Fumarate. N-(L-Arginino)succinate <=> Fumarate + L-Arginine (R01086, EC 4.3.2.1). Catalysed by argininosuccinate lyase: argH (GDR74_00515), argH (GDR74_07560), argH (GDR74_15270).

Cysteine biosynthesis, serine => cysteine (module M00021, complete in this genome)
(1) L-Serine <=> O-Acetyl-L-serine. L-Serine + Acetyl-CoA <=> O-Acetyl-L-serine + CoA (R00586, EC 2.3.1.30). Catalysed by serine O-acetyltransferase: cysE (GDR74_11830).
(2) O-Acetyl-L-serine + Hydrogen sulfide <=> L-Cysteine. O-Acetyl-L-serine + Hydrogen sulfide <=> L-Cysteine + Acetate (R00897, EC 2.5.1.47). Catalysed by cysteine synthase: GDR74_01675, GDR74_17665, cysK (GDR74_18005).

Polyamine biosynthesis, arginine => ornithine => putrescine (module M00134, complete in this genome)
(1) L-Arginine <=> L-Ornithine. L-Arginine + H2O <=> L-Ornithine + Urea (R00551, EC 3.5.3.1). Catalysed by arginase: rocF (GDR74_05810).
(2) L-Ornithine <=> Putrescine. L-Ornithine <=> Putrescine + CO2 (R00670, EC 4.1.1.17). Catalysed by ornithine decarboxylase: GDR74_03635.
